One subsystem of Achromobacter xylosoxidans GCA_023703405.1 (cristalzucsd/Achromobacter_xylosoxidans), a genome-scale metabolic model of Achromobacter xylosoxidans: 113 reactions and 66 genes.
The model file names no subsystems; reactions are grouped by the subsystem or pathway that their identifiers have in BiGG, VMH, KEGG or MetaCyc, so a group may be only a fragment of its pathway.

- D-Glucosamine 1-phosphate ⇌ D-Glucosamine 6-phosphate in the cytoplasm. Phosphoglucosamine mutase (EC 5.4.2.10), encoded by G_MCM2573967__46__1 [MCM2573967.1].
- H+ + UTP + D-Glucose 1-phosphate → Diphosphate + UDPglucose in the cytoplasm. UTP-glucose-1-phosphate uridylyltransferase (irreversible) (EC 2.7.7.9, 2.7.7.64), encoded by G_MCM2569852__46__1 [MCM2569852.1].
- 2 NAD+ + UDPglucose + H2O → 3 H+ + 2 NADH + UDP-D-glucuronate in the cytoplasm. UDPglucose 6-dehydrogenase (EC 1.1.1.22), encoded by G_MCM2572651__46__1 [MCM2572651.1] or G_MCM2574260__46__1 [MCM2574260.1].
- UDPglucose + Undecaprenyl phosphate ⇌ Undecaprenol-diphosphate-glucose + UMP in the cytoplasm. Undecaprenyl-phosphate glucose phosphotransferase, encoded by G_MCM2572083__46__1 [MCM2572083.1].
- D-Glucosamine 1-phosphate + Acetyl-CoA → H+ + N-Acetyl-D-glucosamine 1-phosphate + CoA in the cytoplasm. Glucosamine-1-phosphate N-acetyltransferase (EC 2.3.1.4, 2.3.1.157), encoded by G_MCM2572653__46__1 [MCM2572653.1].
- H+ + N-Acetyl-D-glucosamine 1-phosphate + UTP → Diphosphate + UDP-N-acetyl-D-glucosamine in the cytoplasm. UDP-N-acetylglucosamine diphosphorylase (EC 2.7.7.23), encoded by G_MCM2572653__46__1 [MCM2572653.1].
- Phosphoenolpyruvate + UDP-N-acetyl-D-glucosamine → Phosphate + UDP-N-acetyl-3-O-(1-carboxyvinyl)-D-glucosamine in the cytoplasm. UDP-N-acetylglucosamine 1-carboxyvinyltransferase (EC 2.5.1.7), encoded by G_MCM2572974__46__1 [MCM2572974.1] or G_MCM2572697__46__1 [MCM2572697.1].
- H+ + UDP-N-acetyl-3-O-(1-carboxyvinyl)-D-glucosamine + NADPH → UDP-N-acetylmuramate + NADP+ in the cytoplasm. UDP-N-acetylenolpyruvoylglucosamine reductase (EC 1.3.1.98), encoded by G_MCM2569988__46__1 [MCM2569988.1].
- UDP-N-acetylmuramate + ATP + L-Alanine → H+ + ADP + Phosphate + UDP-N-acetylmuramoyl-L-alanine in the cytoplasm. UDP-N-acetylmuramoyl-L-alanine synthetase (EC 6.3.2.8), encoded by G_MCM2571329__46__1 [MCM2571329.1].
- ATP + UDP-N-acetylmuramoyl-L-alanine + D-Glutamate → H+ + ADP + Phosphate + UDP-N-acetylmuramoyl-L-alanyl-D-glutamate in the cytoplasm. UDP-N-acetylmuramoyl-L-alanyl-D-glutamate synthetase (EC 6.3.2.9), encoded by G_MCM2571332__46__1 [MCM2571332.1].
- ATP + Meso-2,6-Diaminoheptanedioate + UDP-N-acetylmuramoyl-L-alanyl-D-glutamate → H+ + ADP + Phosphate + UDP-N-acetylmuramoyl-L-alanyl-D-gamma-glutamyl-meso-2,6-diaminopimelate in the cytoplasm. UDP-N-acetylmuramoyl-L-alanyl-D-glutamyl-meso-2,6-diaminopimelate synthetase (EC 6.3.2.13), encoded by G_MCM2571334__46__1 [MCM2571334.1].
- ATP + UDP-N-acetylmuramoyl-L-alanyl-D-gamma-glutamyl-meso-2,6-diaminopimelate + D-Alanyl-D-alanine → H+ + ADP + Phosphate + UDP-N-acetylmuramoyl-L-alanyl-D-glutamyl-meso-2,6-diaminopimeloyl-D-alanyl-D-alanine in the cytoplasm. UDP-N-acetylmuramoyl-L-alanyl-D-glutamyl-meso-2,6-diaminopimeloyl-D-alanyl-D-alanine synthetase (EC 6.3.2.10), encoded by G_MCM2571334__46__1 [MCM2571334.1].
- UDP-N-acetylmuramoyl-L-alanyl-D-glutamyl-meso-2,6-diaminopimeloyl-D-alanyl-D-alanine + Undecaprenyl phosphate → UMP + Undecaprenyl-diphospho-N-acetylmuramoyl-L-alanyl-D-glutamyl-meso-2,6-diaminopimeloyl-D-alanyl-D-alanine in the cytoplasm. Phospho-N-acetylmuramoyl-pentapeptide-transferase (meso-2,6-diaminopimelate) (EC 2.7.8.13), encoded by G_MCM2571333__46__1 [MCM2571333.1].
- Undecaprenyl-diphospho-N-acetylmuramoyl-L-alanyl-D-glutamyl-meso-2,6-diaminopimeloyl-D-alanyl-D-alanine + UDP-N-acetyl-D-glucosamine → H+ + Undecaprenyl-diphospho-N-acetylmuramoyl-(N-acetylglucosamine)-L-ala-D-glu-meso-2,6-diaminopimeloyl-D-ala-D-ala + UDP in the cytoplasm. UDP-N-acetylglucosamine-N-acetylmuramyl-(pentapeptide)pyrophosphoryl-undecaprenol N-acetylglucosamine transferase (EC 2.4.1.227), encoded by G_MCM2571330__46__1 [MCM2571330.1].
- UDP-N-acetyl-D-glucosamine + Undecaprenyl phosphate → UMP + Undecaprenyl diphospho N-acetyl-glucosamine in the cytoplasm. UDP-N-acetylglucosamine:undecaprenylphosphate N-acetylglucosamine -1-phosphate transferase, encoded by G_MCM2571600__46__1 [MCM2571600.1].
- UDP-N-acetyl-D-glucosamine ⇌ UDP-N-acetyl-D-mannosamine in the cytoplasm. UDP-N-acetylglucosamine 2-epimerase (EC 5.1.3.14), encoded by G_MCM2571105__46__1 [MCM2571105.1].
- 2 NAD+ + UDP-N-acetyl-D-mannosamine + H2O → 3 H+ + UDP-N-acetyl-D-mannosaminouronate + 2 NADH in the cytoplasm. UDP-N-acetyl-D-mannosamine oxidoreductase (EC 1.1.1.336), encoded by G_MCM2571601__46__1 [MCM2571601.1].
- H+ + D-Mannose 1-phosphate + GDP → Phosphate + GDP-D-mannose in the cytoplasm. Mannose-1-phosphate guanylyltransferase (GDP) (EC 2.7.7.22), encoded by G_MCM2572085__46__1 [MCM2572085.1].
- GDP-D-mannose → H2O + GDP-4-dehydro-6-deoxy-D-mannose in the cytoplasm. GDP-D-mannose dehydratase (EC 4.2.1.47), encoded by G_MCM2572087__46__1 [MCM2572087.1].
- GDP-4-dehydro-6-deoxy-D-mannose → GDP-4-oxo-L-fucose in the cytoplasm. GDP-4-dehydro-6-deoxy-D-mannose epimerase (EC 5), encoded by G_MCM2572088__46__1 [MCM2572088.1].
- H+ + GDP-4-oxo-L-fucose + NADPH → NADP+ + GDP-L-fucose in the cytoplasm. GDP-4-oxo-L-fucose reductase (EC 1.1.1.271), encoded by G_MCM2572088__46__1 [MCM2572088.1].
- GDP-D-mannose + H2O → H+ + GDP + D-Mannose in the cytoplasm. GDP-mannose mannosyl hydrolase, encoded by G_MCM2572084__46__1 [MCM2572084.1].
- 1D-myo-Inositol 1-phosphate + H2O → Phosphate + Myo-Inositol in the cytoplasm. Myo-inositol 1-phosphatase (EC 3.1.3.25), encoded by G_MCM2571305__46__1 [MCM2571305.1] or G_MCM2575597__46__1 [MCM2575597.1].
- Hexadecanoate (n-C16:0) [periplasm] + H+ [periplasm] + ATP [cytoplasm] + CoA [cytoplasm] → H+ [cytoplasm] + Diphosphate [cytoplasm] + Palmitoyl-CoA (n-C16:0CoA) [cytoplasm] + AMP [cytoplasm]. Fatty-acid-CoA ligase (hexadecanoate transport via vectoral Co-A coupling), encoded by G_MCM2571306__46__1 [MCM2571306.1] or G_MCM2571237__46__1 [MCM2571237.1] or G_MCM2569805__46__1 [MCM2569805.1] or G_MCM2570707__46__1 [MCM2570707.1] or G_MCM2570721__46__1 [MCM2570721.1] or G_MCM2572476__46__1 [MCM2572476.1] or G_MCM2572315__46__1 [MCM2572315.1] or G_MCM2574157__46__1 [MCM2574157.1] or G_MCM2573283__46__1 [MCM2573283.1] or G_MCM2573322__46__1 [MCM2573322.1] or G_MCM2572030__46__1 [MCM2572030.1] or G_MCM2575009__46__1 [MCM2575009.1] or G_MCM2573764__46__1 [MCM2573764.1] or G_MCM2573764__46__1 [MCM2573764.1] or G_MCM2571946__46__1 [MCM2571946.1] or G_MCM2572117__46__1 [MCM2572117.1] or G_MCM2570255__46__1 [MCM2570255.1].
- Palmitoyl-CoA (n-C16:0CoA) + H2O → H+ + Hexadecanoate (n-C16:0) + CoA in the cytoplasm. Fatty-acid-CoA thioesterase (hexadecanoate) (EC 3.1.2.22, 3.1.2.2), encoded by G_MCM2575273__46__1 [MCM2575273.1].
- ATP + Hexadecanoate (n-C16:0) + Acyl carrier protein → Diphosphate + AMP + Palmitoyl-ACP (n-C16:0ACP) in the cytoplasm. Acyl-[acyl-carrier-protein] synthetase  (n-C16:0) (EC 6.2.1.20), encoded by G_MCM2569518__46__1 [MCM2569518.1].
- H+ + Malonyl-[acyl-carrier protein] + Palmitoyl-ACP (n-C16:0ACP) → 3-Oxooctadecanoyl-[acyl-carrier protein] + CO2 + Acyl carrier protein in the cytoplasm. 3-oxoacyl-[acyl-carrier-protein] synthase (n-C18:0) (EC 2.3.1.41), encoded by G_MCM2574888__46__1 [MCM2574888.1] or G_MCM2574891__46__1 [MCM2574891.1] or G_MCM2570110__46__1 [MCM2570110.1].
- H+ + NADPH + 3-Oxooctadecanoyl-[acyl-carrier protein] ⇌ (R)-3-Hydroxyoctadecanoyl-[acyl-carrier protein] + NADP+ in the cytoplasm. 3-oxoacyl-[acyl-carrier-protein] reductase (n-C18:0) (EC 1.1.1.100), encoded by G_MCM2569519__46__1 [MCM2569519.1] or G_MCM2574889__46__1 [MCM2574889.1].
- (R)-3-Hydroxyoctadecanoyl-[acyl-carrier protein] → Trans-octadec-2-enoyl-[acyl-carrier protein] + H2O in the cytoplasm. 3-hydroxyacyl-[acyl-carrier-protein] dehydratase (n-C18:0) (EC 4.2.1.61, 4.2.1.-, 2.3.1.-), encoded by G_MCM2574045__46__1 [MCM2574045.1].
- H+ + Trans-octadec-2-enoyl-[acyl-carrier protein] + NADH → NAD+ + Octadecanoyl-ACP (n-C18:0ACP) in the cytoplasm. Enoyl-[acyl-carrier-protein] reductase (NADH) (n-C18:0) (EC 1.3.1.9), encoded by G_MCM2570958__46__1 [MCM2570958.1] or G_MCM2571753__46__1 [MCM2571753.1] or G_MCM2571864__46__1 [MCM2571864.1].
- H+ + Trans-octadec-2-enoyl-[acyl-carrier protein] + NADPH → NADP+ + Octadecanoyl-ACP (n-C18:0ACP) in the cytoplasm. Enoyl-[acyl-carrier-protein] reductase (NADPH) (n-C18:0) (EC 1.3.1.10), encoded by G_MCM2573794__46__1 [MCM2573794.1] or G_MCM2571863__46__1 [MCM2571863.1].
- ATP + Tetradecanoate (n-C14:0) + Acyl carrier protein → Diphosphate + AMP + Myristoyl-ACP (n-C14:0ACP) in the cytoplasm. Acyl-[acyl-carrier-protein] synthetase (n-C14:0) (EC 6.2.1.20), encoded by G_MCM2569518__46__1 [MCM2569518.1].
- H+ + Malonyl-[acyl-carrier protein] + Myristoyl-ACP (n-C14:0ACP) → 3-Oxohexadecanoyl-[acyl-carrier protein] + CO2 + Acyl carrier protein in the cytoplasm. 3-oxoacyl-[acyl-carrier-protein] synthase (n-C16:0) (EC 2.3.1.86), encoded by G_MCM2569517__46__1 [MCM2569517.1].
- H+ + NADPH + 3-Oxohexadecanoyl-[acyl-carrier protein] ⇌ NADP+ + R-3-hydroxypalmitoyl-[acyl-carrier protein] in the cytoplasm. 3-oxoacyl-[acyl-carrier-protein] reductase (n-C16:0) (EC 2.3.1.86, 2.3.1.-, 2.3.1.85, 1.1.1.100), encoded by G_MCM2569519__46__1 [MCM2569519.1].
- R-3-hydroxypalmitoyl-[acyl-carrier protein] → Trans-Hexadec-2-enoyl-[acyl-carrier protein] + H2O in the cytoplasm. 3-hydroxyacyl-[acyl-carrier-protein] dehydratase (n-C16:0) (EC 2.3.1.85, 2.3.1.86, 4.2.1.61, 4.2.1.59, 2.3.1.-), encoded by G_MCM2574890__46__1 [MCM2574890.1] or G_MCM2574045__46__1 [MCM2574045.1].
- H+ + Trans-Hexadec-2-enoyl-[acyl-carrier protein] + NADH → NAD+ + Palmitoyl-ACP (n-C16:0ACP) in the cytoplasm. Enoyl-[acyl-carrier-protein] reductase (NADH) (n-C16:0) (EC 1.3.1.9), encoded by G_MCM2570958__46__1 [MCM2570958.1] or G_MCM2571753__46__1 [MCM2571753.1] or G_MCM2571864__46__1 [MCM2571864.1].
- H+ + Trans-Hexadec-2-enoyl-[acyl-carrier protein] + NADPH → NADP+ + Palmitoyl-ACP (n-C16:0ACP) in the cytoplasm. Enoyl-[acyl-carrier-protein] reductase (NADPH) (n-C16:0) (EC 1.3.1.10), encoded by G_MCM2571864__46__1 [MCM2571864.1].
- ATP + Tetradecenoate (n-C14:1) + Acyl carrier protein → Cis-tetradec-7-enoyl-[acyl-carrier protein] (n-C14:1) + Diphosphate + AMP in the cytoplasm. Acyl-[acyl-carrier-protein] synthetase  (n-C14:1) (EC 6.2.1.20), encoded by G_MCM2569518__46__1 [MCM2569518.1].
- H+ + Cis-tetradec-7-enoyl-[acyl-carrier protein] (n-C14:1) + Malonyl-[acyl-carrier protein] → 3-oxo-cis-palm-9-eoyl-[acyl-carrier protein] + CO2 + Acyl carrier protein in the cytoplasm. 3-oxoacyl-[acyl-carrier-protein] synthase (n-C16:1) (EC 2.3.1.41), encoded by G_MCM2574888__46__1 [MCM2574888.1] or G_MCM2574891__46__1 [MCM2574891.1] or G_MCM2570110__46__1 [MCM2570110.1].
- H+ + 3-oxo-cis-palm-9-eoyl-[acyl-carrier protein] + NADPH → (R)-3-hydroxy-cis-palm-9-eoyl-[acyl-carrier protein] + NADP+ in the cytoplasm. 3-oxoacyl-[acyl-carrier-protein] reductase (n-C16:1) (EC 1.1.1.100), encoded by G_MCM2569519__46__1 [MCM2569519.1] or G_MCM2574889__46__1 [MCM2574889.1].
- (R)-3-hydroxy-cis-palm-9-eoyl-[acyl-carrier protein] → Trans-3-cis-9-palmitoleoyl-[acyl-carrier protein] + H2O in the cytoplasm. 3-hydroxyacyl-[acyl-carrier-protein] dehydratase (n-C16:1) (EC 4.2.1.61), encoded by G_MCM2574045__46__1 [MCM2574045.1].
- H+ + Trans-3-cis-9-palmitoleoyl-[acyl-carrier protein] + NADH → NAD+ + Cis-hexadec-9-enoyl-[acyl-carrier protein] (n-C16:1) in the cytoplasm. Enoyl-[acyl-carrier-protein] reductase (NADH) (n-C16:1) (EC 1.3.1.9), encoded by G_MCM2570958__46__1 [MCM2570958.1] or G_MCM2571753__46__1 [MCM2571753.1] or G_MCM2571864__46__1 [MCM2571864.1].
- H+ + Cis-hexadec-9-enoyl-[acyl-carrier protein] (n-C16:1) + Malonyl-[acyl-carrier protein] → 3-oxo-cis-vacc-11-enoyl-[acyl-carrier protein] + CO2 + Acyl carrier protein in the cytoplasm. 3-oxoacyl-[acyl-carrier-protein] synthase (n-C18:1) (EC 2.3.1.179), encoded by G_MCM2569517__46__1 [MCM2569517.1].
- H+ + 3-oxo-cis-vacc-11-enoyl-[acyl-carrier protein] + NADPH → NADP+ + (R)-3-hydroxy-cis-vacc-11-enoyl-[acyl-carrier protein] in the cytoplasm. 3-oxoacyl-[acyl-carrier-protein] reductase (n-C18:1) (EC 1.1.1.100), encoded by G_MCM2569519__46__1 [MCM2569519.1] or G_MCM2574889__46__1 [MCM2574889.1].
- (R)-3-hydroxy-cis-vacc-11-enoyl-[acyl-carrier protein] → Trans-3-cis-11-vacceoyl-[acyl-carrier protein] + H2O in the cytoplasm. 3-hydroxyacyl-[acyl-carrier-protein] dehydratase (n-C18:1) (EC 4.2.1.61), encoded by G_MCM2574045__46__1 [MCM2574045.1].
- H+ + Trans-3-cis-11-vacceoyl-[acyl-carrier protein] + NADH → NAD+ + Cis-octadec-11-enoyl-[acyl-carrier protein] (n-C18:1) in the cytoplasm. Enoyl-[acyl-carrier-protein] reductase (NADH) (n-C18:1) (EC 1.3.1.9), encoded by G_MCM2570958__46__1 [MCM2570958.1] or G_MCM2571753__46__1 [MCM2571753.1] or G_MCM2571864__46__1 [MCM2571864.1].
- H+ + Trans-3-cis-11-vacceoyl-[acyl-carrier protein] + NADPH → NADP+ + Cis-octadec-11-enoyl-[acyl-carrier protein] (n-C18:1) in the cytoplasm. Enoyl-[acyl-carrier-protein] reductase (NADPH) (n-C18:1) (EC 1.3.1.10), encoded by G_MCM2571864__46__1 [MCM2571864.1].
- Hexadecenoate (n-C16:1) + ATP + Acyl carrier protein → Cis-hexadec-9-enoyl-[acyl-carrier protein] (n-C16:1) + Diphosphate + AMP in the cytoplasm. Acyl-[acyl-carrier-protein] synthetase  (n-C16:1), encoded by G_MCM2569518__46__1 [MCM2569518.1].
- Octadecenoate (n-C18:1) + ATP + Acyl carrier protein → Diphosphate + Cis-octadec-11-enoyl-[acyl-carrier protein] (n-C18:1) + AMP in the cytoplasm. Acyl-[acyl-carrier-protein] synthetase  (n-C18:1), encoded by G_MCM2569518__46__1 [MCM2569518.1].
- Decanoate (n-C10:0) + ATP + Acyl carrier protein → Diphosphate + Decanoyl-ACP (n-C10:0ACP) + AMP in the cytoplasm. Acyl-[acyl-carrier-protein] synthetase  (n-C10:0) (EC 6.2.1.20), encoded by G_MCM2571348__46__1 [MCM2571348.1].
- H+ + Decanoyl-ACP (n-C10:0ACP) + Malonyl-[acyl-carrier protein] → 3-Oxododecanoyl-[acyl-carrier protein] + CO2 + Acyl carrier protein in the cytoplasm. 3-oxoacyl-[acyl-carrier-protein] synthase (n-C12:0) (EC 2.3.1.86), encoded by G_MCM2569517__46__1 [MCM2569517.1].
- H+ + NADPH + 3-Oxododecanoyl-[acyl-carrier protein] ⇌ NADP+ + (R)-3-Hydroxydodecanoyl-[acyl-carrier protein] in the cytoplasm. 3-oxoacyl-[acyl-carrier-protein] reductase (n-C12:0) (EC 2.3.1.86, 2.3.1.-, 2.3.1.85, 1.1.1.100), encoded by G_MCM2569519__46__1 [MCM2569519.1].
- (R)-3-Hydroxydodecanoyl-[acyl-carrier protein] → H2O + Trans-Dodec-2-enoyl-[acyl-carrier protein] in the cytoplasm. 3-hydroxyacyl-[acyl-carrier-protein] dehydratase (n-C12:0) (EC 2.3.1.85, 4.2.1.58, 4.2.1.60, 2.3.1.86, 4.2.1.61, 4.2.1.59, 2.3.1.-), encoded by G_MCM2574045__46__1 [MCM2574045.1].
- H+ + Trans-Dodec-2-enoyl-[acyl-carrier protein] + NADH → NAD+ + Dodecanoyl-ACP (n-C12:0ACP) in the cytoplasm. Enoyl-[acyl-carrier-protein] reductase (NADH) (n-C12:0) (EC 2.3.1.-), encoded by G_MCM2571864__46__1 [MCM2571864.1].
- H+ + Dodecanoyl-ACP (n-C12:0ACP) + Malonyl-[acyl-carrier protein] → 3-Oxotetradecanoyl-[acyl-carrier protein] + CO2 + Acyl carrier protein in the cytoplasm. 3-oxoacyl-[acyl-carrier-protein] synthase (n-C14:0) (EC 2.3.1.86), encoded by G_MCM2569517__46__1 [MCM2569517.1].
- H+ + NADPH + 3-Oxotetradecanoyl-[acyl-carrier protein] ⇌ NADP+ + (R)-3-Hydroxytetradecanoyl-[acyl-carrier protein] in the cytoplasm. 3-oxoacyl-[acyl-carrier-protein] reductase (n-C14:0) (EC 2.3.1.86, 2.3.1.-, 2.3.1.85, 1.1.1.100), encoded by G_MCM2569519__46__1 [MCM2569519.1].
- (R)-3-Hydroxytetradecanoyl-[acyl-carrier protein] → H2O + Trans-Tetradec-2-enoyl-[acyl-carrier protein] in the cytoplasm. 3-hydroxyacyl-[acyl-carrier-protein] dehydratase (n-C14:0) (EC 2.3.1.85, 2.3.1.86, 4.2.1.61, 4.2.1.59, 2.3.1.-), encoded by G_MCM2574890__46__1 [MCM2574890.1] or G_MCM2574045__46__1 [MCM2574045.1].
- H+ + Trans-Tetradec-2-enoyl-[acyl-carrier protein] + NADPH → NADP+ + Myristoyl-ACP (n-C14:0ACP) in the cytoplasm. Enoyl-[acyl-carrier-protein] reductase (NADPH) (n-C14:0) (EC 2.3.1.86), encoded by G_MCM2571864__46__1 [MCM2571864.1].
- H+ + Trans-Tetradec-2-enoyl-[acyl-carrier protein] + NADH → NAD+ + Myristoyl-ACP (n-C14:0ACP) in the cytoplasm. Enoyl-[acyl-carrier-protein] reductase (NADH) (n-C14:0) (EC 2.3.1.-), encoded by G_MCM2571864__46__1 [MCM2571864.1].
- Octanoate (n-C8:0) + ATP + Acyl carrier protein → Diphosphate + Octanoyl-ACP (n-C8:0ACP) + AMP in the cytoplasm. Acyl-[acyl-carrier-protein] synthetase  (n-C8:0) (EC 6.2.1.), encoded by G_MCM2569518__46__1 [MCM2569518.1] and G_MCM2574655__46__1 [MCM2574655.1].
- H+ + Octanoyl-ACP (n-C8:0ACP) + Malonyl-[acyl-carrier protein] → 3-Oxodecanoyl-[acyl-carrier protein] + CO2 + Acyl carrier protein in the cytoplasm. 3-oxoacyl-[acyl-carrier-protein] synthase (n-C10:0) (EC 2.3.1.86), encoded by G_MCM2569517__46__1 [MCM2569517.1].
- H+ + 3-Oxodecanoyl-[acyl-carrier protein] + NADPH ⇌ NADP+ + (R)-3-Hydroxydecanoyl-[acyl-carrier protein] in the cytoplasm. 3-oxoacyl-[acyl-carrier-protein] reductase (n-C10:0) (EC 2.3.1.86, 2.3.1.-, 2.3.1.85, 1.1.1.100), encoded by G_MCM2569519__46__1 [MCM2569519.1] or G_MCM2574889__46__1 [MCM2574889.1].
- (R)-3-Hydroxydecanoyl-[acyl-carrier protein] → Trans-Dec-2-enoyl-[acyl-carrier protein] + H2O in the cytoplasm. 3-hydroxyacyl-[acyl-carrier-protein] dehydratase (n-C10:0) (EC 2.3.1.85, 4.2.1.58, 4.2.1.60, 2.3.1.86, 4.2.1.61, 4.2.1.59, 2.3.1.-), encoded by G_MCM2574890__46__1 [MCM2574890.1] or G_MCM2574045__46__1 [MCM2574045.1].
- H+ + Trans-Dec-2-enoyl-[acyl-carrier protein] + NADH → NAD+ + Decanoyl-ACP (n-C10:0ACP) in the cytoplasm. Enoyl-[acyl-carrier-protein] reductase (NADH) (n-C10:0) (EC 2.3.1.-), encoded by G_MCM2571864__46__1 [MCM2571864.1].
- H+ + Trans-Dec-2-enoyl-[acyl-carrier protein] + NADPH → NADP+ + Decanoyl-ACP (n-C10:0ACP) in the cytoplasm. Enoyl-[acyl-carrier-protein] reductase (NADPH) (n-C10:0) (EC 2.3.1.86), encoded by G_MCM2571864__46__1 [MCM2571864.1].
- Octadecanoate (n-C18:0) + ATP + Acyl carrier protein → Diphosphate + Octadecanoyl-ACP (n-C18:0ACP) + AMP in the cytoplasm. Acyl-[acyl-carrier-protein] synthetase  (n-C18:0) (EC 6.2.1.20), encoded by G_MCM2569518__46__1 [MCM2569518.1].
- ATP + Dodecanoate (n-C12:0) + Acyl carrier protein → Diphosphate + Dodecanoyl-ACP (n-C12:0ACP) + AMP in the cytoplasm. Acyl-[acyl-carrier-protein] synthetase  (n-C12:0) (EC 6.2.1.), encoded by G_MCM2569518__46__1 [MCM2569518.1].
- H+ + Trans-Dodec-2-enoyl-[acyl-carrier protein] + NADPH → NADP+ + Dodecanoyl-ACP (n-C12:0ACP) in the cytoplasm. Enoyl-[acyl-carrier-protein] reductase (NADPH) (n-C12:0) (EC 2.3.1.86), encoded by G_MCM2571864__46__1 [MCM2571864.1].
- H+ + Trans-3-cis-9-palmitoleoyl-[acyl-carrier protein] + NADPH → Cis-hexadec-9-enoyl-[acyl-carrier protein] (n-C16:1) + NADP+ in the cytoplasm. Enoyl-[acyl-carrier-protein] reductase (NADPH) (n-C16:1) (EC 1.3.1.10), encoded by G_MCM2571864__46__1 [MCM2571864.1].
- H+ [periplasm] + ATP [cytoplasm] + Octadecanoate (n-C18:0) [periplasm] + CoA [cytoplasm] → H+ [cytoplasm] + Diphosphate [cytoplasm] + Stearoyl-CoA (n-C18:0CoA) [cytoplasm] + AMP [cytoplasm]. Fatty-acid-CoA ligase (octadecanoate transport via vectoral Co-A coupling), encoded by G_MCM2571306__46__1 [MCM2571306.1] or G_MCM2571237__46__1 [MCM2571237.1] or G_MCM2569805__46__1 [MCM2569805.1] or G_MCM2570707__46__1 [MCM2570707.1] or G_MCM2570721__46__1 [MCM2570721.1] or G_MCM2572476__46__1 [MCM2572476.1] or G_MCM2572315__46__1 [MCM2572315.1] or G_MCM2574157__46__1 [MCM2574157.1] or G_MCM2573283__46__1 [MCM2573283.1] or G_MCM2573322__46__1 [MCM2573322.1] or G_MCM2572030__46__1 [MCM2572030.1] or G_MCM2575009__46__1 [MCM2575009.1] or G_MCM2573764__46__1 [MCM2573764.1] or G_MCM2573764__46__1 [MCM2573764.1] or G_MCM2571946__46__1 [MCM2571946.1] or G_MCM2572117__46__1 [MCM2572117.1] or G_MCM2570255__46__1 [MCM2570255.1].
- H2O + Stearoyl-CoA (n-C18:0CoA) → H+ + Octadecanoate (n-C18:0) + CoA in the cytoplasm. Fatty-acid-CoA thioesterase (octadecanoate) (EC 3.1.2.2), encoded by G_MCM2571243__46__1 [MCM2571243.1].
- Undecaprenyl diphosphate + H2O → H+ + Phosphate + Undecaprenyl phosphate in the cytoplasm. Undecaprenyl-diphosphatase, encoded by G_MCM2570432__46__1 [MCM2570432.1] or G_MCM2575493__46__1 [MCM2575493.1].
- Undecaprenyl diphosphate + H2O → H+ + Undecaprenyl phosphate + Phosphate in the periplasm. Undecaprenyl-diphosphatase (periplasm), encoded by G_MCM2570432__46__1 [MCM2570432.1] or G_MCM2575493__46__1 [MCM2575493.1].
- ATP + 2 D-Alanine ⇌ H+ + ADP + Phosphate + D-Alanyl-D-alanine in the cytoplasm. D-alanine-D-alanine ligase (reversible) (EC 6.3.2.4), encoded by G_MCM2571328__46__1 [MCM2571328.1].
- H+ + Malonyl-[acyl-carrier protein] + Cis-dec-3-enoyl-[acyl-carrier protein] (n-C10:1) → 3-oxo-cis-dodec-5-enoyl-[acyl-carrier protein] + CO2 + Acyl carrier protein in the cytoplasm. 3-oxoacyl-[acyl-carrier-protein] synthase (n-C12:1) (EC 2.3.1.41), encoded by G_MCM2574888__46__1 [MCM2574888.1] or G_MCM2574891__46__1 [MCM2574891.1] or G_MCM2570110__46__1 [MCM2570110.1].
- 3-oxo-cis-dodec-5-enoyl-[acyl-carrier protein] + H+ + NADPH → NADP+ + (R)-3-hydroxy-cis-dodec-5-enoyl-[acyl-carrier protein] in the cytoplasm. 3-oxoacyl-[acyl-carrier-protein] reductase (n-C12:1) (EC 1.1.1.100), encoded by G_MCM2569519__46__1 [MCM2569519.1] or G_MCM2574889__46__1 [MCM2574889.1].
- (R)-3-hydroxy-cis-dodec-5-enoyl-[acyl-carrier protein] → Trans-3-cis-5-dodecenoyl-[acyl-carrier protein] + H2O in the cytoplasm. 3-hydroxyacyl-[acyl-carrier-protein] dehydratase (n-C12:1) (EC 4.2.1.61), encoded by G_MCM2574045__46__1 [MCM2574045.1].
- H+ + Trans-3-cis-5-dodecenoyl-[acyl-carrier protein] + NADH → NAD+ + Cis-dodec-5-enoyl-[acyl-carrier protein] (n-C12:1) in the cytoplasm. Enoyl-[acyl-carrier-protein] reductase (NADH) (n-C12:1) (EC 1.3.1.9), encoded by G_MCM2570958__46__1 [MCM2570958.1] or G_MCM2571753__46__1 [MCM2571753.1] or G_MCM2571864__46__1 [MCM2571864.1].
- H+ + Cis-dodec-5-enoyl-[acyl-carrier protein] (n-C12:1) + Malonyl-[acyl-carrier protein] → CO2 + 3-oxo-cis-myristol-7-eoyl-[acyl-carrier protein] + Acyl carrier protein in the cytoplasm. 3-oxoacyl-[acyl-carrier-protein] synthase (n-C14:1) (EC 2.3.1.41), encoded by G_MCM2574888__46__1 [MCM2574888.1] or G_MCM2574891__46__1 [MCM2574891.1] or G_MCM2570110__46__1 [MCM2570110.1].
- H+ + NADPH + 3-oxo-cis-myristol-7-eoyl-[acyl-carrier protein] → NADP+ + (R)-3-hydroxy-cis-myristol-7-eoyl-[acyl-carrier protein] in the cytoplasm. 3-oxoacyl-[acyl-carrier-protein] reductase (n-C14:1) (EC 1.1.1.100), encoded by G_MCM2569519__46__1 [MCM2569519.1] or G_MCM2574889__46__1 [MCM2574889.1].
- (R)-3-hydroxy-cis-myristol-7-eoyl-[acyl-carrier protein] → Trans-3-cis-7-myristoleoyl-[acyl-carrier protein] + H2O in the cytoplasm. 3-hydroxyacyl-[acyl-carrier-protein] dehydratase (n-C14:1) (EC 4.2.1.61), encoded by G_MCM2574045__46__1 [MCM2574045.1].
- H+ + Trans-3-cis-7-myristoleoyl-[acyl-carrier protein] + NADH → NAD+ + Cis-tetradec-7-enoyl-[acyl-carrier protein] (n-C14:1) in the cytoplasm. Enoyl-[acyl-carrier-protein] reductase (NADH) (n-C14:1) (EC 1.3.1.9), encoded by G_MCM2570958__46__1 [MCM2570958.1] or G_MCM2571753__46__1 [MCM2571753.1] or G_MCM2571864__46__1 [MCM2571864.1].
- H+ + Trans-3-cis-7-myristoleoyl-[acyl-carrier protein] + NADPH → Cis-tetradec-7-enoyl-[acyl-carrier protein] (n-C14:1) + NADP+ in the cytoplasm. Enoyl-[acyl-carrier-protein] reductase (NADPH) (n-C14:1) (EC 1.3.1.10), encoded by G_MCM2571864__46__1 [MCM2571864.1].
- H+ + Trans-3-cis-5-dodecenoyl-[acyl-carrier protein] + NADPH → NADP+ + Cis-dodec-5-enoyl-[acyl-carrier protein] (n-C12:1) in the cytoplasm. Enoyl-[acyl-carrier-protein] reductase (NADPH) (n-C12:1) (EC 1.3.1.10), encoded by G_MCM2571864__46__1 [MCM2571864.1].
- H+ + Acetoacetyl-ACP + NADPH ⇌ NADP+ + (3R)-3-Hydroxyacyl-[acyl-carrier protein] in the cytoplasm. 3-oxoacyl-[acyl-carrier-protein] reductase (n-C4:0) (EC 1.1.1.100), encoded by G_MCM2569519__46__1 [MCM2569519.1] or G_MCM2574889__46__1 [MCM2574889.1].
- (3R)-3-Hydroxyacyl-[acyl-carrier protein] → H2O + But-2-enoyl-[acyl-carrier protein] in the cytoplasm. 3-hydroxyacyl-[acyl-carrier-protein] dehydratase (n-C4:0) (EC 4.2.1.58), encoded by G_MCM2574045__46__1 [MCM2574045.1].
- H+ + But-2-enoyl-[acyl-carrier protein] + NADH → NAD+ + Butyryl-ACP (n-C4:0ACP) in the cytoplasm. Enoyl-[acyl-carrier-protein] reductase (NADH) (n-C4:0) (EC 2.3.1.-), encoded by G_MCM2571864__46__1 [MCM2571864.1].
- H+ + Butyryl-ACP (n-C4:0ACP) + Malonyl-[acyl-carrier protein] → 3-Oxohexanoyl-[acyl-carrier protein] + CO2 + Acyl carrier protein in the cytoplasm. 3-oxoacyl-[acyl-carrier-protein] synthase (n-C6:0) (EC 2.3.1.86), encoded by G_MCM2569517__46__1 [MCM2569517.1].
- 3-Oxohexanoyl-[acyl-carrier protein] + H+ + NADPH ⇌ NADP+ + (R)-3-Hydroxyhexanoyl-[acyl-carrier protein] in the cytoplasm. 3-oxoacyl-[acyl-carrier-protein] reductase (n-C6:0) (EC 2.3.1.86, 2.3.1.-, 2.3.1.85, 1.1.1.100), encoded by G_MCM2569519__46__1 [MCM2569519.1] or G_MCM2574889__46__1 [MCM2574889.1].
- (R)-3-Hydroxyhexanoyl-[acyl-carrier protein] → Trans-Hex-2-enoyl-[acyl-carrier protein] + H2O in the cytoplasm. 3-hydroxyacyl-[acyl-carrier-protein] dehydratase (n-C6:0) (EC 2.3.1.85, 4.2.1.58, 2.3.1.86, 4.2.1.59, 2.3.1.-), encoded by G_MCM2574890__46__1 [MCM2574890.1] or G_MCM2574045__46__1 [MCM2574045.1].
- H+ + Trans-Hex-2-enoyl-[acyl-carrier protein] + NADH → Hexanoyl-ACP (n-C6:0ACP) + NAD+ in the cytoplasm. Enoyl-[acyl-carrier-protein] reductase (NADH) (n-C6:0) (EC 2.3.1.-), encoded by G_MCM2571864__46__1 [MCM2571864.1].
- H+ + Hexanoyl-ACP (n-C6:0ACP) + Malonyl-[acyl-carrier protein] → CO2 + 3-Oxooctanoyl-[acyl-carrier protein] + Acyl carrier protein in the cytoplasm. 3-oxoacyl-[acyl-carrier-protein] synthase (n-C8:0) (EC 2.3.1.86), encoded by G_MCM2569517__46__1 [MCM2569517.1].
- H+ + NADPH + 3-Oxooctanoyl-[acyl-carrier protein] ⇌ (R)-3-Hydroxyoctanoyl-[acyl-carrier protein] + NADP+ in the cytoplasm. 3-oxoacyl-[acyl-carrier-protein] reductase (n-C8:0) (EC 2.3.1.86, 2.3.1.-, 2.3.1.85, 1.1.1.100), encoded by G_MCM2569519__46__1 [MCM2569519.1] or G_MCM2574889__46__1 [MCM2574889.1].
- (R)-3-Hydroxyoctanoyl-[acyl-carrier protein] → Trans-Oct-2-enoyl-[acyl-carrier protein] + H2O in the cytoplasm. 3-hydroxyacyl-[acyl-carrier-protein] dehydratase (n-C8:0) (EC 2.3.1.85, 4.2.1.58, 2.3.1.86, 4.2.1.61, 4.2.1.59, 2.3.1.-), encoded by G_MCM2574045__46__1 [MCM2574045.1].
- H+ + Trans-Oct-2-enoyl-[acyl-carrier protein] + NADH → NAD+ + Octanoyl-ACP (n-C8:0ACP) in the cytoplasm. Enoyl-[acyl-carrier-protein] reductase (NADH) (n-C8:0) (EC 2.3.1.-), encoded by G_MCM2571864__46__1 [MCM2571864.1].
- H+ + Trans-Oct-2-enoyl-[acyl-carrier protein] + NADPH → NADP+ + Octanoyl-ACP (n-C8:0ACP) in the cytoplasm. Enoyl-[acyl-carrier-protein] reductase (NADPH) (n-C8:0) (EC 2.3.1.86), encoded by G_MCM2571864__46__1 [MCM2571864.1].
- H+ + Trans-Hex-2-enoyl-[acyl-carrier protein] + NADPH → Hexanoyl-ACP (n-C6:0ACP) + NADP+ in the cytoplasm. Enoyl-[acyl-carrier-protein] reductase (NADPH) (n-C6:0) (EC 2.3.1.86), encoded by G_MCM2571864__46__1 [MCM2571864.1].
- H+ + NADPH + But-2-enoyl-[acyl-carrier protein] → Butyryl-ACP (n-C4:0ACP) + NADP+ in the cytoplasm. Enoyl-[acyl-carrier-protein] reductase (NADPH) (n-C4:0) (EC 2.3.1.86), encoded by G_MCM2571864__46__1 [MCM2571864.1].
- Isoprimeverose + H2O → D-Glucose + D-Xylose in the cytoplasm. ?-D-xyloside xylohydrolase, encoded by G_MCM2571303__46__1 [MCM2571303.1].
- L-Glutamine + D-Fructose 6-phosphate → L-Glutamate + D-Glucosamine 6-phosphate in the cytoplasm. Glutamine-fructose-6-phosphate transaminase (EC 2.6.1.16), encoded by G_MCM2572648__46__1 [MCM2572648.1].
- D-Glutamate ⇌ L-Glutamate in the cytoplasm. Glutamate racemase (EC 5.1.1.3), encoded by G_MCM2570467__46__1 [MCM2570467.1].
- H+ [periplasm] + ATP [cytoplasm] + Octanoate (n-C8:0) [periplasm] + CoA [cytoplasm] → H+ [cytoplasm] + Octanoyl-CoA (n-C8:0CoA) [cytoplasm] + Diphosphate [cytoplasm] + AMP [cytoplasm]. Fatty-acid-CoA ligase (octanoate transport via vectoral Co-A coupling), encoded by G_MCM2571946__46__1 [MCM2571946.1] or G_MCM2575009__46__1 [MCM2575009.1].
- H+ [periplasm] + ATP [cytoplasm] + Hexanoate (n-C6:0) [periplasm] + CoA [cytoplasm] → H+ [cytoplasm] + Diphosphate [cytoplasm] + Hexanoyl-CoA (n-C6:0CoA) [cytoplasm] + AMP [cytoplasm]. Fatty-acid-CoA ligase (hexanoate transport via vectoral Co-A coupling), encoded by G_MCM2571946__46__1 [MCM2571946.1] or G_MCM2575009__46__1 [MCM2575009.1].
- H+ [periplasm] + ATP [cytoplasm] + CoA [cytoplasm] + Decanoate (n-C10:0) [periplasm] → H+ [cytoplasm] + Diphosphate [cytoplasm] + Decanoyl-CoA (n-C10:0CoA) [cytoplasm] + AMP [cytoplasm]. Fatty-acid-CoA ligase (decanoate transport via vectoral Co-A coupling), encoded by G_MCM2571946__46__1 [MCM2571946.1] or G_MCM2575009__46__1 [MCM2575009.1].
- H2O + Decanoyl-CoA (n-C10:0CoA) → Decanoate (n-C10:0) + H+ + CoA in the cytoplasm. Fatty-acid-CoA thioesterase (decanoate) (EC 3.1.2.2), encoded by G_MCM2571746__46__1 [MCM2571746.1].
- H+ [periplasm] + ATP [cytoplasm] + Dodecanoate (n-C12:0) [periplasm] + CoA [cytoplasm] → H+ [cytoplasm] + Dodecanoyl-CoA (n-C12:0CoA) [cytoplasm] + Diphosphate [cytoplasm] + AMP [cytoplasm]. Fatty-acid-CoA ligase (dodecanoate transport via vectoral Co-A coupling), encoded by G_MCM2571946__46__1 [MCM2571946.1] or G_MCM2575009__46__1 [MCM2575009.1].
- Dodecanoyl-CoA (n-C12:0CoA) + H2O → H+ + Dodecanoate (n-C12:0) + CoA in the cytoplasm. Fatty-acid-CoA thioesterase (dodecanoate) (EC 3.1.2.2), no gene assigned.
- Octadecenoate (n-C18:1) [periplasm] + H+ [periplasm] + ATP [cytoplasm] + CoA [cytoplasm] → H+ [cytoplasm] + Octadecenoyl-CoA (n-C18:1CoA) [cytoplasm] + Diphosphate [cytoplasm] + AMP [cytoplasm]. Fatty-acid-CoA ligase (octadecenoate transport via vectoral Co-A coupling), encoded by G_MCM2571946__46__1 [MCM2571946.1] or G_MCM2575009__46__1 [MCM2575009.1].
- H+ [periplasm] + ATP [cytoplasm] + Tetradecenoate (n-C14:1) [periplasm] + CoA [cytoplasm] → H+ [cytoplasm] + Tetradecenoyl-CoA (n-C14:1CoA) [cytoplasm] + Diphosphate [cytoplasm] + AMP [cytoplasm]. Fatty-acid-CoA ligase (tetradecenoate transport via vectoral Co-A coupling), encoded by G_MCM2571946__46__1 [MCM2571946.1] or G_MCM2575009__46__1 [MCM2575009.1].
- H+ [periplasm] + ATP [cytoplasm] + CoA [cytoplasm] + Hexadecenoate (n-C16:1) [periplasm] → H+ [cytoplasm] + Hexadecenoyl-CoA (n-C16:1CoA) [cytoplasm] + Diphosphate [cytoplasm] + AMP [cytoplasm]. Fatty-acid-CoA ligase (hexadecenoate transport via vectoral Co-A coupling), encoded by G_MCM2571946__46__1 [MCM2571946.1] or G_MCM2575009__46__1 [MCM2575009.1].
- Hexadecenoyl-CoA (n-C16:1CoA) + H2O → H+ + Hexadecenoate (n-C16:1) + CoA in the cytoplasm. Fatty-acid-CoA thioesterase (hexadecenoate), encoded by G_MCM2575273__46__1 [MCM2575273.1].
- H+ + NADPH + DTDP-4-dehydro-6-deoxy-L-mannose → NADP+ + DTDP-L-rhamnose in the cytoplasm. DTDP-4-dehydrorhamnose reductase (EC 1.1.1.133), encoded by G_MCM2573512__46__1 [MCM2573512.1].
- H+ + DTTP + D-Glucose 1-phosphate → Diphosphate + DTDPglucose in the cytoplasm. Glucose-1-phosphate thymidylyltransferase (EC 2.7.7.24), encoded by G_MCM2571264__46__1 [MCM2571264.1].

Genes: G_MCM2573967__46__1, G_MCM2572653__46__1, G_MCM2572974__46__1, G_MCM2572697__46__1, G_MCM2572088__46__1, G_MCM2569518__46__1, G_MCM2571333__46__1, G_MCM2569852__46__1, G_MCM2571329__46__1, G_MCM2572087__46__1, G_MCM2572085__46__1, G_MCM2571305__46__1, G_MCM2575597__46__1, G_MCM2572651__46__1, G_MCM2574260__46__1, G_MCM2571601__46__1, G_MCM2571600__46__1, G_MCM2571306__46__1, G_MCM2571237__46__1, G_MCM2569805__46__1, G_MCM2570707__46__1, G_MCM2570721__46__1, G_MCM2572476__46__1, G_MCM2572315__46__1, G_MCM2574157__46__1, G_MCM2573283__46__1, G_MCM2573322__46__1, G_MCM2572030__46__1, G_MCM2575009__46__1, G_MCM2573764__46__1, G_MCM2571946__46__1, G_MCM2572117__46__1, G_MCM2570255__46__1, G_MCM2570432__46__1, G_MCM2575493__46__1, G_MCM2575273__46__1, G_MCM2571328__46__1, G_MCM2571348__46__1, G_MCM2574655__46__1, G_MCM2574888__46__1, G_MCM2574891__46__1, G_MCM2570110__46__1, G_MCM2570958__46__1, G_MCM2571753__46__1, G_MCM2571864__46__1, G_MCM2569519__46__1, G_MCM2574889__46__1, G_MCM2574045__46__1, G_MCM2573794__46__1, G_MCM2571863__46__1, G_MCM2569517__46__1, G_MCM2574890__46__1, G_MCM2571303__46__1, G_MCM2572083__46__1, G_MCM2571746__46__1, G_MCM2571332__46__1, G_MCM2572648__46__1, G_MCM2571105__46__1, G_MCM2571330__46__1, G_MCM2571334__46__1, G_MCM2572084__46__1, G_MCM2573512__46__1, G_MCM2570467__46__1, G_MCM2571264__46__1, G_MCM2569988__46__1, G_MCM2571243__46__1

Subsystem: Cell Envelope Biosynthesis